One subsystem of SRR9220469.asm1 (Gibbons-Lab/2021_microbiome_course_data), a genome-scale metabolic model of an organism or community that the file does not name: 6 reactions and 4 genes.
The model file names no subsystems; reactions are grouped by the subsystem or pathway that their identifiers have in BiGG, VMH, KEGG or MetaCyc, so a group may be only a fragment of its pathway.

reaction | equation | compartment | EC | gene rule | PMID
Allantoinase | Allantoin + H2O -> Allantoate + H+ | cytosol | 3.5.2.5 | k141_1_333 | -
Carboxylic acid dissociation | CO2 + H2O <-> Carbonic acid | cytosol | - | k141_7_37 | -
Nitrite Reductase (Ubiquinole-8, periplasm) | 2 H+ [periplasm] + Nitrite [periplasm] + 3 Ubiquinol-8 [cytosol] -> 2 H2O [periplasm] + Ammonium [periplasm] + 3 Ubiquinone-8 [cytosol] | several | - | - | -
Ureidoglycolate hydrolase | H2O + 2 H+ + (-)-Ureidoglycolate -> CO2 + Glyoxylate + 2 Ammonium | cytosol | 3.5.1.116, 3.5.3.19 | - | -
Glutamate dehydrogenase (NAD) | L-Glutamate + H2O + Nicotinamide adenine dinucleotide <-> 2-Oxoglutarate + 2 H+ + Nicotinamide adenine dinucleotide - reduced + Ammonia | cytosol | 1.4.1.2, 1.4.1.3, 1.4.1.4 | k141_7_31 | -
L-glutamate ferredoxin oxidoreductase | 2-Oxoglutarate + 2 Reduced ferredoxin + L-Glutamine + 2 H+ -> 2 Oxidized ferredoxin + 2 L-Glutamate | cytosol | 1.4.7.1 | k141_1_321 | -

Subsystem: Nitrogen metabolism